2-Oxocarboxylic acid metabolism - Microcystis sp. MC19
KEGG pathway miq01210
Organism: Microcystis sp. MC19 (Prokaryotes > Bacteria > Cyanobacteriota > Microcystis)
Projected from a reference pathway through KEGG orthologs, so not all of it need apply to this organism.
Only part of this genome's gene assignments is listed here.
Class: Pathway map

Ornithine biosynthesis, glutamate => ornithine (module M00028, complete in this genome)
1. L-Glutamate => N-Acetyl-L-glutamate. Acetyl-CoA + L-Glutamate <=> CoA + N-Acetyl-L-glutamate (R00259, EC 2.3.1.1). Catalysed by glutamate N-acetyltransferase / amino-acid N-acetyltransferase: B5D77_07640.
2. N-Acetyl-L-glutamate => N-Acetyl-L-glutamate 5-phosphate. ATP + N-Acetyl-L-glutamate <=> ADP + N-Acetyl-L-glutamate 5-phosphate (R02649, EC 2.7.2.8). Catalysed by acetylglutamate kinase: B5D77_13095.
3. N-Acetyl-L-glutamate 5-phosphate => N-Acetyl-L-glutamate 5-semialdehyde. Reaction R03443.
4. N-Acetyl-L-glutamate 5-semialdehyde => N-Acetylornithine. N-Acetylornithine + 2-Oxoglutarate <=> N-Acetyl-L-glutamate 5-semialdehyde + L-Glutamate (R02283, EC 2.6.1.11). Catalysed by acetylornithine/N-succinyldiaminopimelate aminotransferase: B5D77_17180.
5. N-Acetylornithine => L-Ornithine. N-Acetylornithine + L-Glutamate <=> L-Ornithine + N-Acetyl-L-glutamate (R02282, EC 2.3.1.35). Catalysed by glutamate N-acetyltransferase / amino-acid N-acetyltransferase: B5D77_07640.

Leucine biosynthesis, 2-oxoisovalerate => 2-oxoisocaproate (module M00432, complete in this genome)
1. 3-Methyl-2-oxobutanoic acid + Acetyl-CoA => alpha-Isopropylmalate. alpha-Isopropylmalate + CoA <=> Acetyl-CoA + 3-Methyl-2-oxobutanoic acid + H2O (R01213, EC 2.3.3.13). Catalysed by 2-isopropylmalate synthase: B5D77_03150, B5D77_13600, B5D77_21830.
2. alpha-Isopropylmalate => (2R,3S)-3-Isopropylmalate. alpha-Isopropylmalate <=> 2-Isopropylmaleate + H2O (R03968, EC 4.2.1.33). Catalysed by 3-isopropylmalate/(R)-2-methylmalate dehydratase large subunit: B5D77_20980. Then: (2R,3S)-3-Isopropylmalate <=> 2-Isopropylmaleate + H2O (R04001, EC 4.2.1.33). Catalysed by 3-isopropylmalate/(R)-2-methylmalate dehydratase large subunit: B5D77_20980.
3. (2R,3S)-3-Isopropylmalate => 4-Methyl-2-oxopentanoate. Reaction R04426 then R01652.

Pyruvate oxidation, pyruvate => acetyl-CoA (module M00307, complete in this genome)
1. Pyruvate + Thiamin diphosphate => 2-(alpha-Hydroxyethyl)thiamine diphosphate. Pyruvate + Thiamin diphosphate <=> 2-(alpha-Hydroxyethyl)thiamine diphosphate + CO2 (R00014, EC 1.2.4.1, 2.2.1.6). Catalysed by pyruvate dehydrogenase E1 component subunit alpha: B5D77_03540; pyruvate dehydrogenase E1 component subunit beta: B5D77_20210; acetolactate synthase I/II/III large subunit: B5D77_09385.
2. 2-(alpha-Hydroxyethyl)thiamine diphosphate + Enzyme N6-(lipoyl)lysine <=> [Dihydrolipoyllysine-residue acetyltransferase] S-acetyldihydrolipoyllysine + Thiamin diphosphate (R03270, EC 1.2.4.1). Catalysed by pyruvate dehydrogenase E1 component subunit alpha: B5D77_03540; pyruvate dehydrogenase E1 component subunit beta: B5D77_20210.
3. [Dihydrolipoyllysine-residue acetyltransferase] S-acetyldihydrolipoyllysine => Acetyl-CoA + Enzyme N6-(dihydrolipoyl)lysine. Acetyl-CoA + Enzyme N6-(dihydrolipoyl)lysine <=> CoA + [Dihydrolipoyllysine-residue acetyltransferase] S-acetyldihydrolipoyllysine (R02569, EC 2.3.1.12). Catalysed by pyruvate dehydrogenase E2 component (dihydrolipoyllysine-residue acetyltransferase): B5D77_23595.
Alternative to steps 1-3: Pyruvate => Acetyl-CoA. Pyruvate + CoA + NAD+ <=> Acetyl-CoA + CO2 + NADH + H+ (R00209, EC 1.2.1.104). Catalysed by pyruvate dehydrogenase E1 component subunit alpha: B5D77_03540; pyruvate dehydrogenase E1 component subunit beta: B5D77_20210; dihydrolipoyl dehydrogenase: B5D77_11100; pyruvate dehydrogenase E2 component (dihydrolipoyllysine-residue acetyltransferase): B5D77_23595. Alternatively: 2 Reduced ferredoxin + Acetyl-CoA + CO2 + 2 H+ <=> 2 Oxidized ferredoxin + Pyruvate + CoA (R01196, EC 1.2.7.1). Catalysed by pyruvate-ferredoxin/flavodoxin oxidoreductase: B5D77_24725. Alternatively: Pyruvate + CoA + Oxidized flavodoxin <=> Acetyl-CoA + CO2 + Reduced flavodoxin (R10866, EC 1.2.8.1). Catalysed by pyruvate-ferredoxin/flavodoxin oxidoreductase: B5D77_24725.
4. Enzyme N6-(dihydrolipoyl)lysine => Enzyme N6-(lipoyl)lysine. Enzyme N6-(dihydrolipoyl)lysine + NAD+ <=> Enzyme N6-(lipoyl)lysine + NADH + H+ (R07618, EC 1.8.1.4). Catalysed by dihydrolipoyl dehydrogenase: B5D77_11100.

Further reactions
Pyruvate => (S)-2-Acetolactate. (S)-2-Acetolactate + CO2 <=> 2 Pyruvate (R00226, EC 2.2.1.6). Catalysed by acetolactate synthase I/II/III large subunit: B5D77_09385.
3-Methyl-2-oxobutanoic acid <=> L-Valine. L-Valine + 2-Oxoglutarate <=> 3-Methyl-2-oxobutanoic acid + L-Glutamate (R01214, EC 2.6.1.42). Catalysed by branched-chain amino acid aminotransferase: B5D77_10935.
2-Oxobutanoate => (S)-2-Aceto-2-hydroxybutanoate. Pyruvate + 2-Oxobutanoate <=> (S)-2-Aceto-2-hydroxybutanoate + CO2 (R08648, EC 2.2.1.6). Catalysed by acetolactate synthase I/II/III large subunit: B5D77_09385.
(S)-3-Methyl-2-oxopentanoic acid <=> L-Isoleucine. L-Isoleucine + 2-Oxoglutarate <=> (S)-3-Methyl-2-oxopentanoic acid + L-Glutamate (R02199, EC 2.6.1.42). Catalysed by branched-chain amino acid aminotransferase: B5D77_10935.
(R)-2-Methylmalate => 2-Methylmaleate. (R)-2-Methylmalate <=> 2-Methylmaleate + H2O (R03896, EC 4.2.1.35). Catalysed by 3-isopropylmalate/(R)-2-methylmalate dehydratase large subunit: B5D77_20980.
2-Methylmaleate => D-erythro-3-Methylmalate. 2-Methylmaleate + H2O <=> D-erythro-3-Methylmalate (R03898, EC 4.2.1.35). Catalysed by 3-isopropylmalate/(R)-2-methylmalate dehydratase large subunit: B5D77_20980.
L-Aspartate => 4-Phospho-L-aspartate. ATP + L-Aspartate <=> ADP + 4-Phospho-L-aspartate (R00480, EC 2.7.2.4). Catalysed by aspartate kinase: B5D77_05970.
4-Phospho-L-aspartate => L-Aspartate 4-semialdehyde. L-Aspartate 4-semialdehyde + Orthophosphate + NADP+ <=> 4-Phospho-L-aspartate + NADPH + H+ (R02291, EC 1.2.1.11). Catalysed by aspartate-semialdehyde dehydrogenase: B5D77_12185.
Links 2-Oxoglutarate + L-Phenylalanine and L-Glutamate + Phenylpyruvate. L-Phenylalanine + 2-Oxoglutarate <=> Phenylpyruvate + L-Glutamate (R00694, EC 2.6.1.1). Catalysed by aspartate aminotransferase: B5D77_03810.
Links 2-Oxoglutarate + L-Tyrosine and L-Glutamate + 3-(4-Hydroxyphenyl)pyruvate. L-Tyrosine + 2-Oxoglutarate <=> 3-(4-Hydroxyphenyl)pyruvate + L-Glutamate (R00734, EC 2.6.1.1). Catalysed by aspartate aminotransferase: B5D77_03810.
2-Oxoglutarate => Succinyl-CoA. 2-Oxoglutarate + CoA + NAD+ <=> Succinyl-CoA + CO2 + NADH + H+ (R08549, EC 1.2.1.105). Catalysed by dihydrolipoyl dehydrogenase: B5D77_11100.
2-Oxoadipate => Glutaryl-CoA. 2-Oxoadipate + CoA + NAD+ <=> Glutaryl-CoA + CO2 + NADH + H+ (R01933, EC 1.2.1.-). Catalysed by dihydrolipoyl dehydrogenase: B5D77_11100.
3-Methyl-2-oxobutanoic acid => 2-Methylpropanoyl-CoA. 3-Methyl-2-oxobutanoic acid + CoA + NAD+ <=> 2-Methylpropanoyl-CoA + CO2 + NADH + H+ (R01210, EC 1.2.1.25). Catalysed by dihydrolipoyl dehydrogenase: B5D77_11100.
2-Oxobutanoate <=> (S)-2-Aminobutanoate. (S)-2-Aminobutanoate + 2-Oxoglutarate <=> 2-Oxobutanoate + L-Glutamate (R10991, EC 2.6.1.42). Catalysed by branched-chain amino acid aminotransferase: B5D77_10935.
(S)-3-Methyl-2-oxopentanoic acid => (S)-2-Methylbutanoyl-CoA. (S)-3-Methyl-2-oxopentanoic acid + CoA + NAD+ <=> (S)-2-Methylbutanoyl-CoA + CO2 + NADH + H+ (R03171, EC 1.2.1.25). Catalysed by dihydrolipoyl dehydrogenase: B5D77_11100.
Oxaloacetate <=> L-Aspartate. L-Aspartate + 2-Oxoglutarate <=> Oxaloacetate + L-Glutamate (R00355, EC 2.6.1.1). Catalysed by aspartate aminotransferase: B5D77_03810.
alpha-Isopropylmalate => (2R,3S)-3-Isopropylmalate. (2R,3S)-3-Isopropylmalate <=> alpha-Isopropylmalate (R10170, EC 4.2.1.33). Catalysed by 3-isopropylmalate/(R)-2-methylmalate dehydratase large subunit: B5D77_20980.
4-Methyl-2-oxopentanoate <=> L-Leucine. L-Leucine + 2-Oxoglutarate <=> 4-Methyl-2-oxopentanoate + L-Glutamate (R01090, EC 2.6.1.42). Catalysed by branched-chain amino acid aminotransferase: B5D77_10935.
4-Methyl-2-oxopentanoate => 3-Methylbutanoyl-CoA. 4-Methyl-2-oxopentanoate + CoA + NAD+ <=> 3-Methylbutanoyl-CoA + CO2 + NADH + H+ (R01651, EC 1.2.1.25). Catalysed by dihydrolipoyl dehydrogenase: B5D77_11100.
2-(2'-Methylthio)ethylmalic acid <=> 3-(2'-Methylthio)ethylmalic acid (R08620, EC 4.2.1.170). Catalysed by 3-isopropylmalate/(R)-2-methylmalate dehydratase large subunit: B5D77_20980.
Links 2-Oxo-5-methylthiopentanoic acid and Homomethionine. 2-Oxo-5-methylthiopentanoic acid + L-Amino acid <=> Homomethionine + 2-Oxo acid (R08622, EC 2.6.1.-). Catalysed by branched-chain amino acid aminotransferase: B5D77_10935.
2-(3'-Methylthio)propylmalic acid <=> 3-(3'-Methylthio)propylmalic acid (R08624, EC 4.2.1.170). Catalysed by 3-isopropylmalate/(R)-2-methylmalate dehydratase large subunit: B5D77_20980.
Links 2-Oxo-6-methylthiohexanoic acid and Dihomomethionine. 2-Oxo-6-methylthiohexanoic acid + L-Amino acid <=> Dihomomethionine + 2-Oxo acid (R08626, EC 2.6.1.-). Catalysed by branched-chain amino acid aminotransferase: B5D77_10935.
2-(4'-Methylthio)butylmalic acid <=> 3-(4'-Methylthio)butylmalic acid (R08628, EC 4.2.1.170). Catalysed by 3-isopropylmalate/(R)-2-methylmalate dehydratase large subunit: B5D77_20980.
2-(5'-Methylthio)pentylmalic acid <=> 3-(5'-Methylthio)pentylmalic acid (R08634, EC 4.2.1.170). Catalysed by 3-isopropylmalate/(R)-2-methylmalate dehydratase large subunit: B5D77_20980.
2-(6'-Methylthio)hexylmalic acid <=> 3-(6'-Methylthio)hexylmalic acid (R08641, EC 4.2.1.170). Catalysed by 3-isopropylmalate/(R)-2-methylmalate dehydratase large subunit: B5D77_20980.
2-(7'-Methylthio)heptylmalic acid <=> 3-(7'-Methylthio)heptylmalic acid (R08645, EC 4.2.1.170). Catalysed by 3-isopropylmalate/(R)-2-methylmalate dehydratase large subunit: B5D77_20980.

Modules complete in this genome
Valine/isoleucine biosynthesis, pyruvate => valine / 2-oxobutanoate => isoleucine (M00019)
Ornithine biosynthesis, glutamate => ornithine (M00028)
Leucine biosynthesis, 2-oxoisovalerate => 2-oxoisocaproate (M00432)
Pyruvate oxidation, pyruvate => acetyl-CoA (M00307)
